Butanoate metabolism in Streptococcus agalactiae GB00900
Subsystem of AGORA2 Streptococcus agalactiae GB00900, a genome-scale metabolic model of Streptococcus agalactiae GB00900, version 2.01. It holds 5 reactions and 10 genes.

reaction | equation | compartment | EC | gene rule | PMID
acetolactate decarboxylase | (S)-2-Acetolactate + H+ => (R)-Acetoin + CO2 | cytosol | 4.1.1.5 | SAG0352_RS0106265 or WP_000005484.1 | -
acetoin dehydrogenase complex | (R)-Acetoin + CoA + NAD+ <=> Acetaldehyde + Acetyl-CoA + H+ + NADH | cytosol | 2.3.1.190 | SAG0352_RS0103405 and SAG0352_RS0103410 and SAG0352_RS0103395 and SAG0352_RS0103400 | -
R R butanediol dehydrogenase | R R 2 3 Butanediol + NAD+ <=> (R)-Acetoin + H+ + NADH | cytosol | 1.1.1.4 | SAG0352_RS0108460 | -
acetoacetyl-CoA reductase reversible | Acetoacetyl-CoA + H+ + NADPH => (S)-3-hydroxybutanoyl-CoA(4-) + NADP+ | cytosol | - | (SAG0352_RS0107130 or WP_000153115.1) or (SAG0352_RS0107130 or WP_000153115.1) | -
succinate-semialdehyde dehydrogenase (NAD), reversible | H2O + NAD+ + Succinic semialdehyde <=> 2 H+ + NADH + Succinate | cytosol | 1.2.1.16, 1.2.1.24 | SAG0352_RS0105770 | -

Genes: SAG0352_RS0106265, WP_000005484.1, SAG0352_RS0103405, SAG0352_RS0103410, SAG0352_RS0103395, SAG0352_RS0103400, SAG0352_RS0108460, SAG0352_RS0107130, WP_000153115.1, SAG0352_RS0105770